KBase model GCF_000015645.1: genome-scale metabolic model of Prochlorococcus marinus str. AS9601

The model has 869 reactions, 866 metabolites and 500 genes. Metabolites by compartment: cytosol 825, extracellular space 41.
The model file names no subsystems; reactions are grouped by the subsystem or pathway that their identifiers have in BiGG, VMH, KEGG or MetaCyc, so a group may be only a fragment of its pathway.

Subsystems (reactions, genes):
- Reactions with no subsystem: 196, 150
- Porphyrin and chlorophyll metabolism: 48, 36
- Exchange and demand reactions: 44, 0
- Glycerophospholipid metabolism: 38, 6
- Purine metabolism: 33, 28
- Transport: 33, 13
- Pyrimidine metabolism: 29, 20
- Fatty acid biosynthesis: 29, 10
- Phenylalanine, tyrosine and tryptophan biosynthesis: 19, 17
- Lipopolysaccharide biosynthesis: 18, 6
- Glycolysis / Gluconeogenesis: 17, 19
- Folate biosynthesis: 16, 11
- Cysteine and methionine metabolism: 16, 15
- Arginine and proline metabolism: 16, 13
- Glycine, serine and threonine metabolism: 16, 16
- Ubiquinone and other terpenoid-quinone biosynthesis: 15, 7
- Terpenoid backbone biosynthesis: 12, 7
- Pentose phosphate pathway: 12, 13
- Pantothenate and CoA biosynthesis: 11, 7
- Histidine metabolism: 11, 13
- Alanine, aspartate and glutamate metabolism: 10, 9
- Lipopolysaccharide Biosynthesis / Recycling: 10, 0
- Oxidative Phosphorylation: 9, 11
- Riboflavin metabolism: 9, 6
- Nicotinate and nicotinamide metabolism: 9, 10
- Amino sugar and nucleotide sugar metabolism: 8, 11
- Valine, leucine and isoleucine biosynthesis: 8, 6
- Peptidoglycan biosynthesis: 7, 4
- Streptomycin biosynthesis: 7, 6
- Lysine biosynthesis: 7, 4
- Cofactor and Prosthetic Group Biosynthesis: 6, 9
- Vitamin B6 metabolism: 6, 4
- Citrate cycle (TCA cycle): 6, 4
- Thiamine metabolism: 6, 5
- One carbon pool by folate: 6, 3
- Glutathione metabolism: 5, 6
- Fructose and mannose metabolism: 5, 6
- Starch and sucrose metabolism: 5, 3
- Inorganic Ion Transport and Metabolism: 5, 8
- Carbon fixation in photosynthetic organisms: 5, 9
- Pyruvate metabolism: 4, 4
- Glycerolipid metabolism: 4, 3
- Valine, leucine and isoleucine degradation: 3, 1
- Citric Acid Cycle: 3, 2
- Glyoxylate and dicarboxylate metabolism: 3, 3
- Propanoate metabolism: 3, 1
- D-Glutamine and D-glutamate metabolism: 3, 3
- Biotin metabolism: 3, 3
- beta-Alanine metabolism: 3, 1
- Nitrogen metabolism: 3, 0
- Fatty Acid Metabolism: 3, 0
- Phenylalanine metabolism: 2, 2
- Inositol phosphate metabolism: 2, 1
- Methane metabolism: 2, 3
- Aminobenzoate degradation: 2, 2
- Sulfur metabolism: 2, 1
- superpathway of chorismate metabolism: 2, 1
- Galactose metabolism: 2, 5
- adenosylcobalamin biosynthesis II (aerobic): 2, 1
- D-Alanine metabolism: 2, 1
- aerobic respiration I (cytochrome c): 2, 2
- long-chain fatty acid activation: 2, 1
- Lipid A-core biosynthesis (E. coli K-12): 2, 0
- Biosynthesis of siderophore group nonribosomal peptides: 1, 1
- (aminomethyl)phosphonate degradation: 1, 2
- Cysteine Metabolism: 1, 2
- Transport, Vacuolar: 1, 0
- Purine and Pyrimidine Biosynthesis: 1, 1
- Teichoic acid biosynthesis: 1, 1
- superpathway of phospholipid biosynthesis I (bacteria): 1, 2
- Peptidoglycan Metabolism: 1, 1
- Lipoic acid metabolism: 1, 1
- TCA cycle VII (acetate-producers): 1, 1
- Lysine degradation: 1, 0
- Oxidoreduction of electron transfer metabolites: 1, 8
- rubber biosynthesis: 1, 1
- heterolactic fermentation: 1, 1
- ATP biosynthesis: 1, 5
- Butanoate metabolism: 1, 1
- ophiobolin F biosynthesis: 1, 1
- Synthesis and degradation of ketone bodies: 1, 1
- enterobacterial common antigen biosynthesis: 1, 2
- Quinone Biosynthesis: 1, 1
- Selenocompound metabolism: 1, 1
- Methionine and cysteine metabolism: 1, 1
- Carbon fixation pathways in prokaryotes: 1, 1
- Channel-type facilitator: 1, 2
- Styrene degradation: 1, 1
- Nucleotide Metabolism: 1, 1
- superpathway of histidine, purine, and pyrimidine biosynthesis: 1, 1
- Tryptophan metabolism: 1, 1
- superpathway of purine nucleotides de novo biosynthesis II: 1, 1
- pentose phosphate pathway (oxidative branch) I: 1, 1
- Fatty acid activation: 1, 1
- Alternate Carbon Metabolism: 1, 1
- L-leucine degradation I: 1, 0
- Fatty Acid Degradation: 1, 0
- L-lysine biosynthesis I: 1, 0
- L-isoleucine degradation I: 1, 0
- Toluene degradation: 1, 0
- superpathway of (Kdo)2-lipid A biosynthesis: 1, 0
- Valine, leucine, and isoleucine metabolism: 1, 0
- Central Metabolism: 1, 0
- Transport, Inner Membrane: 1, 0
- Transport, extracellular: 1, 0

Biomass reaction GramNegativeBiomass auto biomass: 35.5403 H2O + 40.1102 ATP + 0.00309647 NAD + 0.00309647 NADP + 0.00309647 CoA + 0.00309647 FAD + 0.00309647 Pyridoxal phosphate + 0.00309647 S-Adenosyl-L-methionine + 0.219088 L-Glutamate + 0.00309647 Heme + 0.00309647 Mn2+ + 0.50987 Glycine + 0.00309647 Zn2+ + 0.427934 L-Alanine + 0.135407 GTP + 0.285438 L-Lysine + 0.200831 L-Aspartate + 0.00309647 GSH + 0.00309647 Sulfate + 0.246697 L-Arginine + 0.0841036 CTP + 0.219088 L-Glutamine + 0.179456 L-Serine + 0.00309647 TPP + 0.00309647 Cu2+ + 0.127801 L-Methionine + 0.0908319 UTP + 0.00309647 Ca2+ + 0.0472019 L-Tryptophan + 0.154519 L-Phenylalanine + 0.120677 L-Tyrosine + 0.0761465 L-Cysteine + 0.00309647 Tetrahydrofolate + 0.00309647 Cl- + 0.375389 L-Leucine + 0.0220167 dATP + 0.00309647 Putrescine + 0.0792636 L-Histidine + 0.184355 L-Proline + 0.200831 L-Asparagine + 0.00309647 Co2+ + 0.352233 L-Valine + 0.211073 L-Threonine + 0.00309647 Calomide + 0.00309647 10-Formyltetrahydrofolate + 0.00309647 K+ + 0.00309647 Riboflavin + 0.0100309 dGTP + 0.00309647 Mg + 0.00309647 Spermidine + 0.241799 L-Isoleucine + 0.00309647 5-Methyltetrahydrofolate + 0.0100309 dCTP + 0.0220167 TTP + 0.00309647 Siroheme + 0.0250106 Bactoprenyl diphosphate + 0.00309647 Fe2+ + 0.00309647 fe3 + 0.00309647 ACP + 0.00309647 2-Demethylmenaquinone 8 + 0.0250106 core oligosaccharide lipid A + 0.00309647 Menaquinone 8 + 0.010648 phosphatidylethanolamine dioctadecanoyl + 0.010648 Phosphatidylglycerol dioctadecanoyl + 0.00309647 Ubiquinone-8 + 0.0250106 Peptidoglycan polymer (n subunits) + 0.010648 Diisoheptadecanoylphosphatidylethanolamine + 0.010648 Dianteisoheptadecanoylphosphatidylethanolamine + 0.010648 Diisoheptadecanoylphosphatidylglycerol + 0.010648 Dianteisoheptadecanoylphosphatidylglycerol + 0.010648 Stearoylcardiolipin (B. subtilis) + 0.010648 Isoheptadecanoylcardiolipin (B. subtilis) + 0.010648 Anteisoheptadecanoylcardiolipin (B. subtilis) + Protein biosynthesis + DNA replication + RNA transcription => 40 ADP + 39.9969 Phosphate + 0.484613 PPi + 40 H+ + 0.00309647 Dimethylbenzimidazole + 0.00309647 Cobinamide + Biomass + 0.00309647 apo-ACP + 0.0250106 Peptidoglycan polymer (n-1 subunits)